Squalene and cholesterol synthesis in Staphylococcus aureus subsp aureus CIGC340D
Subsystem of AGORA2 Staphylococcus aureus subsp aureus CIGC340D, a genome-scale metabolic model of Staphylococcus aureus subsp aureus CIGC340D, version 2.01. It holds 5 reactions and 6 genes.

- Coenzyme A + proton + Hydroxymethylglutaryl-CoA <-> Acetoacetyl-CoA + Acetyl-CoA + Water in the cytosol. Hydroxymethylglutaryl CoA synthase (EC 2.3.3.10), encoded by DH43_RS06055 or DH43_RS17120.
- ATP + (R)-mevalonate -> (R)-5-phosphonatomevalonate(3-) + ADP + proton in the cytosol. Mevalonate Kinase (ATP) Cytosol, encoded by DH43_RS09295.
- (R)-5-phosphonatomevalonate(3-) + ATP -> (R)-5-Diphosphomevalonate + ADP in the cytosol. Phosphomevalonate Kinase, Cytosol, encoded by DH43_RS09305.
- (R)-5-Diphosphomevalonate + ATP -> ADP + Carbon dioxide + Isopentenyl diphosphate + hydrogenphosphate in the cytosol. Diphosphomevalonate Decarboxylase, Cytosol, encoded by DH43_RS09300.
- Isopentenyl diphosphate <-> Dimethylallyl diphosphate in the cytosol. Isopentenyl-Diphosphate D-Isomerase (EC 5.3.3.2), encoded by DH43_RS05100.

Genes: DH43_RS09300, DH43_RS06055, DH43_RS17120, DH43_RS05100, DH43_RS09295, DH43_RS09305